Tyrosine metabolism in Homo sapiens
Subsystem of OVCAR_5_Zielinski_2017_core (PhysiCelldFBA/dfba_sbml_models), a genome-scale metabolic model of Homo sapiens. It holds 4 reactions and 4 genes.
The model file names no subsystems; reactions are grouped by the subsystem or pathway that their identifiers have in BiGG, VMH, KEGG or MetaCyc, so a group may be only a fragment of its pathway.

1. 4-Hydroxyphenylpyruvate:oxygen oxidoreductase (34HPPOR), EC 1.13.11.27
   3-(4-Hydroxyphenyl)pyruvate + O2 → CO2 + Homogentisate  (cytosol)
   Genes: HPD

2. Homogentisate:oxygen 1,2-oxidoreductase (decyclizing) (HGNTOR), EC 1.13.11.5
   Homogentisate + O2 → 4-Maleylacetoacetate + H+  (cytosol)
   Genes: HGD

3. maleylacetoacetate isomerase (MACACI), EC 5.2.1.2
   4-Maleylacetoacetate → 4-Fumarylacetoacetate  (cytosol)
   Genes: GSTZ1 or GSTZ1 or GSTZ1

4. fumarylacetoacetase (FUMAC), EC 3.7.1.2
   4-Fumarylacetoacetate + H2O → Acetoacetate + Fumarate + H+  (cytosol)
   Genes: FAH